Nucleotide interconversion in Mycobacterium abscessus 4S 0726 RA
Subsystem of AGORA2 Mycobacterium abscessus 4S 0726 RA, a genome-scale metabolic model of Mycobacterium abscessus 4S 0726 RA, version 2.01. It holds 51 reactions and 35 genes.
Reactions are grouped by the subsystem they have in other AGORA2 strains.

reaction | equation | compartment | EC | gene rule | PMID
Adenylate Kinase | AMP + ATP <-> 2 ADP | cytoplasm | 2.7.4.3 | 1001726.3.3488_17.peg | -
adenylate kinase (Inorganic triphosphate) | AMP + triphosphate(5-) <-> ADP + Diphosphate | cytoplasm | 2.7.4.3 | HJ85_RS06145 | -
Adentylate Kinase (GTP) | AMP + GTP <-> ADP + GDP | cytoplasm | 2.7.4.10, 2.7.4.4 | 1001726.3.3488_17.peg | -
Adenylate Cyclase | ATP -> 3,5-cyclic AMP(1-) + Diphosphate | cytoplasm | 4.6.1.1 | HJ85_RS02410 or HJ85_RS01145 or HJ85_RS16825 or HJ85_RS21425 or HJ85_RS01145 or HJ85_RS02410 or HJ85_RS16825 or HJ85_RS21425 | -
Adenosine Kinase | Adenosine + ATP -> ADP + AMP + H+ | cytoplasm | 2.7.1.20, 2.7.1.74 | HJ85_RS14875 | -
ADPribose Diphosphatase | ADPribose + H2O -> AMP + 2 H+ + alpha-D-Ribose 5-phosphate | cytoplasm | 3.6.1.13 | HJ85_RS13265 | -
Adenylosuccinate Synthase | L-aspartate + GTP + IMP -> N6-(1,2-Dicarboxyethyl)-AMP + GDP + 2 H+ + phosphate | cytoplasm | 6.3.4.4 | 1001726.3.4001.peg | -
3, 5-Bisphosphate Nucleotidase | H2O + adenosine 3,5-bismonophosphate(4-) -> AMP + phosphate | cytoplasm | 3.1.3.7, 3.1.3.97 | - | -
Cytidylate Kinase (CMP) | ATP + CMP <-> ADP + CDP | cytoplasm | 2.7.4.14, 2.7.4.25 | HJ85_RS13235 | -
adenylate kinase (CTP) | AMP + CTP <-> ADP + CDP | cytoplasm | - | 1001726.3.3488_17.peg | -
Nucleoside-Diphosphate Kinase (ATP:CDP) | ATP + CDP <-> ADP + CTP | cytoplasm | 2.7.4.6 | HJ85_RS16075 | -
Ribonucleoside-Diphosphate Reductase (CDP) | CDP + Reduced thioredoxin -> dCDP + H2O + Oxidized thioredoxin | cytoplasm | 1.17.4.1 | HJ85_RS08230 and HJ85_RS08180 and HJ85_RS08185 | -
adenylate kinase (dCTP) | AMP + dCTP <-> ADP + dCDP | cytoplasm | - | 1001726.3.3488_17.peg | -
Cytidylate Kinase (dCMP) | ATP + dCMP <-> ADP + dCDP | cytoplasm | 2.7.4.13, 2.7.4.14, 2.7.4.25 | HJ85_RS13235 | -
Nucleoside-Diphosphate Kinase (ATP:dCDP) | ATP + dCDP <-> ADP + dCTP | cytoplasm | 2.7.4.6 | HJ85_RS16075 | -
Deoxyadenosine Deaminase | 2-deoxyadenosine + H2O + H+ -> Deoxyinosine + Ammonium | cytoplasm | 3.5.4.4 | HJ85_RS06685 | -
Deoxyguanylate Kinase (dGMP:ATP) | ATP + dGMP <-> ADP + dGDP | cytoplasm | 2.7.4.12, 2.7.4.13, 2.7.4.8 | HJ85_RS11100 | -
adenylate kinase (dGTP) | AMP + dGTP <-> ADP + dGDP | cytoplasm | - | 1001726.3.3488_17.peg | -
Nucleoside-Diphosphate Kinase (ATP:dGDP) | ATP + dGDP <-> ADP + dGTP | cytoplasm | 2.7.4.6 | HJ85_RS16075 | -
Deoxyuridine Phosphorylase | Deoxyuridine + phosphate <-> 2-Deoxy-D-ribose 1-phosphate + uracil | cytoplasm | 2.4.2.1, 2.4.2.2, 2.4.2.3, 2.4.2.4 | HJ85_RS06735 | -
Guanosine ribohydrolase | Guanosine + H2O -> Guanine + D-ribose | cytoplasm | 3.2.2.1 | HJ85_RS06480 | -
IMP Dehydrogenase | H2O + IMP + NAD+ -> H+ + NADH + Xanthosine 5-phosphate | cytoplasm | 1.1.1.205 | 1001726.3.3422_19.peg | -
GMP Synthase | ATP + L-glutamine + H2O + Xanthosine 5-phosphate -> AMP + L-glutamate + GMP + 2 H+ + Diphosphate | cytoplasm | 6.3.5.2 | 1001726.3.2051_17.peg or 1001726.3.3424_17.peg or 1001726.3.3425_17.peg | -
Guanylate Kinase (GMP:ATP) | ATP + GMP <-> ADP + GDP | cytoplasm | 2.7.4.8 | HJ85_RS11100 | -
guanylate kinase (GMPdATP) | dATP + GMP <-> dADP + GDP | cytoplasm | 2.7.4.8 | HJ85_RS11100 | -
adenylate kinase (dATP) | AMP + dATP <-> ADP + dADP | cytoplasm | - | 1001726.3.3488_17.peg | -
Nucleoside-Diphosphate Kinase (ATP:dADP) | ATP + dADP <-> ADP + dATP | cytoplasm | 2.7.4.6 | HJ85_RS16075 | -
ATP:AMP Phosphotransferase Ec:2.7.4.11 | ATP + dAMP(2-) <-> ADP + dADP | cytoplasm | 2.7.4.11 | HJ85_RS06145 | -
Inosine hydrolase | H2O + Inosine -> Hypoxanthine + D-ribose | cytoplasm | 3.2.2.8 | HJ85_RS06480 | -
hypoxanthine dehydrogenase | H2O + Hypoxanthine + NAD+ -> H+ + NADH + Xanthine | cytoplasm | 1.17.1.4 | HJ85_RS10585 or HJ85_RS10580 or HJ85_RS10585 | -
Purine-Nucleoside Phosphorylase (Xanthosine) | phosphate + xanthosine <-> alpha-D-Ribose 1-phosphate + Xanthine | cytoplasm | 2.4.2.-, 2.4.2.1 | HJ85_RS06735 | -
Purine-Nucleoside Phosphorylase (Adenosine) | Adenosine + phosphate <-> Adenine + alpha-D-Ribose 1-phosphate | cytoplasm | 2.4.2.1 | HJ85_RS06735 | -
Nucleoside-Diphosphate Kinase (ATP:GDP) | ATP + GDP <-> ADP + GTP | cytoplasm | 2.7.4.6 | HJ85_RS16075 | -
Nucleoside-Diphosphate Kinase (ATP:UDP) | ATP + UDP <-> ADP + UTP | cytoplasm | 2.7.4.6 | 1001726.3.1418_16.peg | -
CTP Synthase (NH3) | ATP + Ammonium + UTP -> ADP + CTP + 2 H+ + phosphate | cytoplasm | 6.3.4.2 | HJ85_RS13270 | -
Uridine triphosphate:AMP phosphotransferase | AMP + UTP <-> ADP + UDP | cytoplasm | 2.7.4.10 | 1001726.3.3488_17.peg | -
Ribonucleoside-Diphosphate Reductase (ADP) | ADP + Reduced thioredoxin -> dADP + H2O + Oxidized thioredoxin | cytoplasm | 1.17.4.1 | HJ85_RS08230 and HJ85_RS08180 and HJ85_RS08185 | -
Ribonucleoside-Diphosphate Reductase (GDP) | GDP + Reduced thioredoxin -> dGDP + H2O + Oxidized thioredoxin | cytoplasm | 1.17.4.1 | HJ85_RS08185 and HJ85_RS08180 and HJ85_RS08230 | -
Ribonucleoside-Diphosphate Reductase (UDP) | Reduced thioredoxin + UDP -> dUDP + H2O + Oxidized thioredoxin | cytoplasm | 1.17.4.1 | HJ85_RS08230 and HJ85_RS08185 and HJ85_RS08180 | -
adenylate kinase (dUTP) | AMP + dUTP <-> ADP + dUDP | cytoplasm | - | 1001726.3.3488_17.peg | -
Nucleoside-Diphosphate Kinase (ATP:dUDP) | ATP + dUDP <-> ADP + dUTP | cytoplasm | 2.7.4.6 | HJ85_RS16075 | -
Sulfate Adenylyltransferase | ATP + H+ + sulfate -> 5-adenylyl sulfate(2-) + Diphosphate | cytoplasm | 2.7.7.4 | 1001726.3.1356_9.peg or 1001726.3.1357_10.peg or 1001726.3.1476_9.peg or 1001726.3.1477_10.peg or 1001726.3.3892_10.peg or 1001726.3.3893_9.peg | -
Adenylyl-Sulfate Kinase | 5-adenylyl sulfate(2-) + ATP -> ADP + H+ + Phosphoadenosine phosphosulfate | cytoplasm | 2.7.1.25 | 1001726.3.1356_9.peg or 1001726.3.3893_9.peg | -
Thymidylate Synthase | dUMP + 5,10-Methylenetetrahydrofolate -> 7,8-Dihydrofolate + dTMP | cytoplasm | 2.1.1.45 | 1001726.3.2714_20.peg | -
DTMP Kinase | ATP + dTMP -> ADP + dTDP | cytoplasm | 2.7.4.12, 2.7.4.13, 2.7.4.9 | HJ85_RS07060 | -
adenylate kinase (dTTP) | AMP + dTTP <-> ADP + dTDP | cytoplasm | - | 1001726.3.3488_17.peg | -
Nucleoside-Diphosphate Kinase (ATP:dTDP) | ATP + dTDP <-> ADP + dTTP | cytoplasm | 2.7.4.6 | HJ85_RS16075 | -
uridylate kinase (UMP) | ATP + UMP -> ADP + UDP | cytoplasm | 2.7.4.22 | 1001726.3.2814_15.peg | -
Xanthosine hydrolase | H2O + xanthosine -> D-ribose + Xanthine | cytoplasm | 3.2.2.8 | HJ85_RS06480 | -
ITPcytidine 5-phosphotransferase | Cytidine + ITP(3-) -> CMP + H+ + IDP(3-) | cytoplasm | 2.7.4.14 | HJ85_RS13235 | -
Nucleoside-Diphosphate Kinase (ATP:IDP) | ATP + IDP(3-) <-> ADP + ITP(3-) | cytoplasm | 2.7.4.6 | HJ85_RS16075 | -